Histidine metabolism in Pantoea ananatis (strain LMG 20103)
Subsystem of Path2Models BMID000000140374, a genome-scale metabolic model of Pantoea ananatis (strain LMG 20103). It holds 17 reactions and 16 genes.
The model assigns no subsystems; reactions are grouped by the KEGG pathway of their KEGG reaction, so a group may be only a fragment of its pathway. Arrows are two-way because the pipeline did not curate directions.

1. 4-imidazolone-5-propanoate amidohydrolase, EC 3.5.2.7
   H(+) + H2O + 4-Imidazolone-5-propanoate ⇌ H(+) + N-formimidoyl-L-glutamate(1-)  (intracellular)
   Genes: PANA_1269

2. N-Formimino-L-glutamate iminohydrolase, EC 3.5.3.13
   H2O + N-formimidoyl-L-glutamate(1-) ⇌ N-formyl-L-glutamate(2-) + NH4(+)  (intracellular)
   Genes: PANA_1268

3. L-histidine ammonia-lyase (urocanate-forming), EC 4.3.1.3
   NH4(+) + trans-urocanate ⇌ L-histidine zwitterion  (intracellular)
   Genes: PANA_1265 or PANA_1276

4. L-histidinal:NAD+ oxidoreductase, EC 1.1.1.23
   H2O + L-histidinal + NAD(+) ⇌ 2 H(+) + NADH(2-) + L-histidine zwitterion  (intracellular)
   Genes: PANA_2468

5. Imidazole acetaldehyde:NAD+ oxidoreductase, EC 1.2.1.3
   2 H(+) + NADH(2-) + imidazole-4-acetate ⇌ imidazole-4-acetaldehyde + H2O + NAD(+)  (intracellular)
   Genes: PANA_0984 or PANA_1562

6. L-Histidinol:NAD+ oxidoreductase, EC 1.1.1.23
   H(+) + NADH(2-) + L-histidinal ⇌ L-histidinol(1+) + NAD(+)  (intracellular)
   Genes: PANA_2468

7. L-Histidinol-phosphate phosphohydrolase, EC 3.1.3.15
   L-histidinol(1+) + phosphate ⇌ L-histidinol phosphate(1-) + H2O  (intracellular)
   Genes: PANA_2471

8. 5-Amino-2-oxopentanoate:2-oxoglutarate aminotransferase, EC 2.6.1.9
   3-(imidazol-4-yl)-2-oxopropyl phosphate(2-) + L-glutamate ⇌ L-histidinol phosphate(1-) + 2-oxoglutarate  (intracellular)
   Genes: PANA_2469

9. N-Formimino-L-glutamate formiminohydrolase, EC 3.5.3.8
   H2O + N-formimidoyl-L-glutamate(1-) ⇌ formamide + L-glutamate  (intracellular)
   Genes: PANA_1270

10. R04558, EC 2.4.2.-, 4.1.3.-
   H(+) + D-erythro-1-(imidazol-4-yl)glycerol 3-phosphate(2-) + 5-amino-1-(5-phospho-D-ribosyl)imidazole-4-carboxamide(2-) + L-glutamate ⇌ 5-[(5-phospho-1-deoxy-D-ribulos-1-ylimino)methylamino]-1-(5-phospho-D-ribosyl)imidazole-4-carboxamide + L-glutamine zwitterion  (intracellular)
   Genes: PANA_2474 or PANA_2472

11. N-(5'-Phospho-D-ribosylformimino)-5-amino-1- (5''-phospho-D-ribosyl)-4-imidazolecarboxamide ketol-isomerase, EC 5.3.1.16
   1-(5-phospho-D-ribosyl)-5-[(5-phospho-D-ribosylamino)methylideneamino]imidazole-4-carboxamide(4-) ⇌ 5-[(5-phospho-1-deoxy-D-ribulos-1-ylimino)methylamino]-1-(5-phospho-D-ribosyl)imidazole-4-carboxamide  (intracellular)
   Genes: PANA_2473

12. 5-Formiminotetrahydrofolate:L-glutamate N-formiminotransferase, EC 2.1.2.5, 4.3.1.4
   L-glutamate + 5-formimidoyltetrahydrofolate(2-) ⇌ N-formimidoyl-L-glutamate(1-) + (6S)-5,6,7,8-tetrahydrofolate  (intracellular)
   Genes: PANA_1270

13. 4,5-Dihydro-4-oxo-5-imidazolepropanoate hydro-lyase, EC 4.2.1.49
   H(+) + 4-Imidazolone-5-propanoate ⇌ H(+) + H2O + trans-urocanate  (intracellular)
   Genes: PANA_1264

14. 1-(5-phospho-D-ribosyl)-ATP:diphosphate phospho-alpha-D-ribosyl-transferase, EC 2.4.2.17
   ATP + 5-phosphoribosyl diphosphate ⇌ diphosphate(3-) + 1-(5-phospho-D-ribosyl)-ATP  (intracellular)
   Genes: PANA_2467

15. Phosphoribosyl-ATP pyrophosphohydrolase, EC 3.6.1.31
   H(+) + diphosphate(3-) + 1-(5-phosphoribosyl)-5'-AMP ⇌ 1-(5-phospho-D-ribosyl)-ATP + H2O  (intracellular)
   Genes: PANA_2475

16. D-erythro-1-(Imidazol-4-yl)glycerol 3-phosphate hydro-lyase, EC 4.2.1.19
   3-(imidazol-4-yl)-2-oxopropyl phosphate(2-) + H2O ⇌ D-erythro-1-(imidazol-4-yl)glycerol 3-phosphate(2-)  (intracellular)
   Genes: PANA_2471

17. 1-(5-phospho-D-ribosyl)-AMP 1,6-hydrolase, EC 3.5.4.19
   1-(5-phospho-D-ribosyl)-5-[(5-phospho-D-ribosylamino)methylideneamino]imidazole-4-carboxamide(4-) ⇌ 1-(5-phosphoribosyl)-5'-AMP + H2O  (intracellular)
   Genes: PANA_2475